# Cardiolipin Biosynthesis CL(16:1(9Z)/22:5(4Z,7Z,10Z,13Z,16Z)/16:0/18:1(9Z)) (SMP0288738)

Organism: Mus musculus
Category: Metabolite Pathway / Metabolic

## Summary
Cardiolipin (CL) is an important component of the inner mitochondrial membrane where it constitutes about 20% of the total lipid composition. It is essential for the optimal function of numerous enzymes that are involved in mitochondrial energy metabolism (Wikipedia). Cardiolipin biosynthesis occurs mainly in the mitochondria, but there also exists an alternative synthesis route for CDP-diacylglycerol that takes place in the endoplasmic reticulum. This second route may supplement this pathway. All membrane-localized enzymes are coloured dark green in the image. First, dihydroxyacetone phosphate (or glycerone phosphate) from glycolysis is used by the cytosolic enzyme glycerol-3-phosphate dehydrogenase [NAD(+)] to synthesize sn-glycerol 3-phosphate. Second, the mitochondrial outer membrane enzyme glycerol-3-phosphate acyltransferase esterifies an acyl-group to the sn-1 position of sn-glycerol 3-phosphate to form 1-acyl-sn-glycerol 3-phosphate (lysophosphatidic acid or LPA). Third, the enzyme 1-acyl-sn-glycerol-3-phosphate acyltransferase converts LPA into phosphatidic acid (PA or 1,2-diacyl-sn-glycerol 3-phosphate) by esterifying an acyl-group to the sn-2 position of the glycerol backbone. PA is then transferred to the inner mitochondrial membrane to continue cardiolipin synthesis. Fourth, magnesium-dependent phosphatidate cytidylyltransferase catalyzes the conversion of PA into CDP-diacylglycerol. Fifth, CDP-diacylglycerol--glycerol-3-phosphate 3-phosphatidyltransferase synthesizes phosphatidylglycerophosphate (PGP). Sixth, phosphatidylglycerophosphatase and protein-tyrosine phosphatase dephosphorylates PGP to form phosphatidylglycerol (PG). Last, cardiolipin synthase catalyzes the synthesis of cardiolipin by transferring a phosphatidyl group from a second CDP-diacylglycerol to PG. It requires a divalent metal cation cofactor.

## Reactions among these elements
1. Dihydroxyacetone phosphate + NADH => Glycerol 3-phosphate + NAD; catalysed by Glycerol-3-phosphate dehydrogenase [NAD(+)], cytoplasmic (Gpd1)
2. LysoPA(16:1(9Z)/0:0) + Osbondoyl-CoA => PA(16:1(9Z)/22:5(4Z,7Z,10Z,13Z,16Z)) + Coenzyme A; catalysed by 1-Acyl-sn-glycerol-3-phosphate acyltransferase epsilon (Agpat5)
3. Cytidine triphosphate + PA(16:1(9Z)/22:5(4Z,7Z,10Z,13Z,16Z)) => Pyrophosphate + CDP-DG(16:1(9Z)/22:5(4Z,7Z,10Z,13Z,16Z)); catalysed by Phosphatidate cytidylyltransferase 2 (Cds2)
4. CDP-DG(16:1(9Z)/22:5(4Z,7Z,10Z,13Z,16Z)) + Glycerol 3-phosphate => PGP(16:1(9Z)/22:5(4Z,7Z,10Z,13Z,16Z)) + Cytidine monophosphate; catalysed by CDP-diacylglycerol--glycerol-3-phosphate 3-phosphatidyltransferase, mitochondrial (Pgs1)

## Proteins
Glycerol-3-phosphate dehydrogenase [NAD(+)], cytoplasmic (Gpd1, P13707); Glycerol-3-phosphate dehydrogenase [NAD(+)], cytoplasmic (Gpd1, Q5DTS5); 1-Acyl-sn-glycerol-3-phosphate acyltransferase epsilon (Agpat5, Q9D1E8); 1-acyl-sn-glycerol-3-phosphate acyltransferase epsilon (Agpat5, Q8CGN6); Phosphatidate cytidylyltransferase 2 (Cds2, Q99L43); Phosphatidate cytidylyltransferase 2 (Cds2, Q6NSU1); CDP-diacylglycerol--glycerol-3-phosphate 3-phosphatidyltransferase, mitochondrial (Pgs1, Q8BHF7); CDP-diacylglycerol--glycerol-3-phosphate 3-phosphatidyltransferase, mitochondrial (Pgs1, Q8R4R7); Phosphatidylglycerophosphatase and protein-tyrosine phosphatase 1 (Ptpmt1, Q66GT5); Phosphatidylglycerophosphatase and protein-tyrosine phosphatase 1 (Ptpmt1, Q9D622); Glycerol-3-phosphate acyltransferase; Cardiolipin synthase

## Genes in the diagram
Gpam, Crls1

## Metabolites
CDP-DG(16:0/18:1(9Z)); CDP-DG(16:1(9Z)/22:5(4Z,7Z,10Z,13Z,16Z)); Coenzyme A; Cytidine monophosphate; Cytidine triphosphate; Dihydroxyacetone phosphate; Glycerol 3-phosphate; Hydrogen Ion; LysoPA(16:1(9Z)/0:0); NAD; NADH; Osbondoyl-CoA; PA(16:1(9Z)/22:5(4Z,7Z,10Z,13Z,16Z)); PG(16:0/16:0); PGP(16:1(9Z)/22:5(4Z,7Z,10Z,13Z,16Z)); Phosphate; Pyrophosphate; Water

## References
PMID 3027100, PMID 3755721, PMID 3015943, PMID 1721057, PMID 16682971, PMID 16141072